One subsystem of KBase model GCF_000166395.1, a genome-scale metabolic model of Leadbetterella byssophila DSM 17132: 48 reactions and 18 genes.
The model file names no subsystems; reactions are grouped by the subsystem or pathway that their identifiers have in BiGG, VMH, KEGG or MetaCyc, so a group may be only a fragment of its pathway.

1. ADNt2r
   H+ [extracellular space] + Adenosine [extracellular space] <-> H+ [cytosol] + Adenosine [cytosol]
   Genes: LBYS_RS14370

2. Lead (Pb+2) ABC transporter
   H2O [cytosol] + ATP [cytosol] + Pb [cytosol] -> ADP [cytosol] + Phosphate [cytosol] + H+ [cytosol] + Pb [extracellular space]
   Genes: LBYS_RS12645 and LBYS_RS17955 and LBYS_RS17805

3. oligopeptide-transporting ATPase, EC 3.6.3.23, 3.A.1.5.-
   H2O [cytosol] + ATP [cytosol] + L-alanylglycine [extracellular space] -> ADP [cytosol] + Phosphate [cytosol] + H+ [cytosol] + L-alanylglycine [cytosol]
   Genes: LBYS_RS09235 and LBYS_RS00530

4. deoxyuridine transport in via proton symport
   H+ [extracellular space] + Deoxyuridine [extracellular space] <-> H+ [cytosol] + Deoxyuridine [cytosol]
   Genes: LBYS_RS14370

5. Dipeptide transport via ABC system (ala-thr), EC 3.A.1.5.-
   H2O [cytosol] + ATP [cytosol] + ala-L-Thr-L [extracellular space] -> ADP [cytosol] + Phosphate [cytosol] + H+ [cytosol] + ala-L-Thr-L [cytosol]
   Genes: LBYS_RS09235 and LBYS_RS00530

6. phosphate ABC transporter permease protein
   PPi [cytosol] + H+ [cytosol] -> PPi [extracellular space] + H+ [extracellular space]
   Genes: LBYS_RS07645

7. Dipeptide transport via ABC system (ala-glu), EC 3.A.1.5.-
   H2O [cytosol] + ATP [cytosol] + ala-L-glu-L [extracellular space] -> ADP [cytosol] + Phosphate [cytosol] + H+ [cytosol] + ala-L-glu-L [cytosol]
   Genes: LBYS_RS09235 and LBYS_RS00530

8. INSt2r
   H+ [extracellular space] + Inosine [extracellular space] <-> H+ [cytosol] + Inosine [cytosol]
   Genes: LBYS_RS14370

9. Transport of cytidine, extracellular
   H+ [extracellular space] + Cytidine [extracellular space] <-> H+ [cytosol] + Cytidine [cytosol]
   Genes: LBYS_RS14370

10. Transport of thymidine, extracellular
   H+ [extracellular space] + Thymidine [extracellular space] <-> H+ [cytosol] + Thymidine [cytosol]
   Genes: LBYS_RS14370

11. oligopeptide-transporting ATPase, EC 3.6.3.23, 3.A.1.5.-
   H2O [cytosol] + ATP [cytosol] + Cys-Gly [extracellular space] -> ADP [cytosol] + Phosphate [cytosol] + H+ [cytosol] + Cys-Gly [cytosol]
   Genes: LBYS_RS09235 and LBYS_RS00530

12. Ammonia transport via diffusion
   NH3 [extracellular space] <-> NH3 [cytosol]
   Genes: LBYS_RS05655

13. oligopeptide-transporting ATPase, EC 3.6.3.23, 3.A.1.5.-
   H2O [cytosol] + ATP [cytosol] + Gly-Met [extracellular space] -> ADP [cytosol] + Phosphate [cytosol] + H+ [cytosol] + Gly-Met [cytosol]
   Genes: LBYS_RS09235 and LBYS_RS00530

14. cytochrome oxidase bo3 (ubiquinol-8: 2.5 protons)
   0.5 O2 [cytosol] + 2.5 H+ [cytosol] + Ubiquinol-8 [cytosol] -> H2O [cytosol] + 2.5 H+ [extracellular space] + Ubiquinone-8 [cytosol]
   Genes: LBYS_RS10180

15. Transport of deoxyadenosine, extracellular
   H+ [extracellular space] + Deoxyadenosine [extracellular space] <-> H+ [cytosol] + Deoxyadenosine [cytosol]
   Genes: LBYS_RS14370

16. oligopeptide-transporting ATPase, EC 3.6.3.23, 3.A.1.5.-
   H2O [cytosol] + ATP [cytosol] + ala-L-asp-L [extracellular space] -> ADP [cytosol] + Phosphate [cytosol] + H+ [cytosol] + ala-L-asp-L [cytosol]
   Genes: LBYS_RS09235 and LBYS_RS00530

17. Transport of deoxycytidine, extracellular
   H+ [extracellular space] + Deoxycytidine [extracellular space] <-> H+ [cytosol] + Deoxycytidine [cytosol]
   Genes: LBYS_RS14370

18. Gly-Phe ABC transporters, EC 3.A.1.5.-
   H2O [cytosol] + ATP [cytosol] + Gly-Phe [extracellular space] -> ADP [cytosol] + Phosphate [cytosol] + H+ [cytosol] + Gly-Phe [cytosol]
   Genes: LBYS_RS09235 and LBYS_RS00530

19. Gly-Cys ABC transporters, EC 3.A.1.5.-
   H2O [cytosol] + ATP [cytosol] + Gly-Cys [extracellular space] -> ADP [cytosol] + Phosphate [cytosol] + H+ [cytosol] + Gly-Cys [cytosol]
   Genes: LBYS_RS09235 and LBYS_RS00530

20. deoxyguanosine transport in via proton symport
   H+ [extracellular space] + Deoxyguanosine [extracellular space] <-> H+ [cytosol] + Deoxyguanosine [cytosol]
   Genes: LBYS_RS14370

21. oligopeptide-transporting ATPase, EC 3.6.3.23, 3.A.1.5.-
   H2O [cytosol] + ATP [cytosol] + Gly-Gln [extracellular space] -> ADP [cytosol] + Phosphate [cytosol] + H+ [cytosol] + Gly-Gln [cytosol]
   Genes: LBYS_RS09235 and LBYS_RS00530

22. deoxyinosine transport in via proton symport
   H+ [extracellular space] + Deoxyinosine [extracellular space] <-> H+ [cytosol] + Deoxyinosine [cytosol]
   Genes: LBYS_RS14370

23. Inorganic phosphate transporter, EC 2.A.20.-.-
   Phosphate [extracellular space] + H+ [extracellular space] <-> Phosphate [cytosol] + H+ [cytosol]
   Genes: LBYS_RS07645

24. ZN2t4
   Zn2+ [cytosol] + H+ [extracellular space] + K+ [extracellular space] <-> Zn2+ [extracellular space] + H+ [cytosol] + K+ [cytosol]
   Genes: LBYS_RS02725

25. Gly-Try ABC transporters, EC 3.A.1.5.-
   H2O [cytosol] + ATP [cytosol] + Gly-Tyr [extracellular space] -> ADP [cytosol] + Phosphate [cytosol] + H+ [cytosol] + Gly-Tyr [cytosol]
   Genes: LBYS_RS09235 and LBYS_RS00530

26. Proton sodium antiport
   H+ [cytosol] + Na+ [extracellular space] <-> H+ [extracellular space] + Na+ [cytosol]
   Genes: LBYS_RS10615 or LBYS_RS04525 or LBYS_RS04525

27. cobalt transport in/out via permease (no H+)
   Co2+ [cytosol] <-> Co2+ [extracellular space]
   Genes: LBYS_RS06570

28. Transport of a-ketoglutarate, extracellular, EC 2.A.1.6.-
   2-Oxoglutarate [extracellular space] + H+ [extracellular space] <-> 2-Oxoglutarate [cytosol] + H+ [cytosol]
   Genes: LBYS_RS01800

29. oligopeptide-transporting ATPase, EC 3.6.3.23, 3.A.1.5.-
   H2O [cytosol] + ATP [cytosol] + Ala-Leu [extracellular space] -> ADP [cytosol] + Phosphate [cytosol] + H+ [cytosol] + Ala-Leu [cytosol]
   Genes: LBYS_RS09235 and LBYS_RS00530

30. cadminum transport out via antiport
   H+ [extracellular space] + K+ [extracellular space] + Cd2+ [cytosol] <-> H+ [cytosol] + K+ [cytosol] + Cd2+ [extracellular space]
   Genes: LBYS_RS02725

31. oligopeptide-transporting ATPase, EC 3.6.3.23
   H2O [cytosol] + ATP [cytosol] + gly-asp-L [extracellular space] -> ADP [cytosol] + Phosphate [cytosol] + H+ [cytosol] + gly-asp-L [cytosol]
   Genes: LBYS_RS09235 and LBYS_RS00530

32. Dipeptide transport via ABC system (gly-pro-L), EC 3.A.1.5.-
   H2O [cytosol] + ATP [cytosol] + gly-pro-L [extracellular space] -> ADP [cytosol] + Phosphate [cytosol] + H+ [cytosol] + gly-pro-L [cytosol]
   Genes: LBYS_RS09235 and LBYS_RS00530

33. sulfate transport in via proton symport, EC 2.A.53.-.-
   Sulfate [extracellular space] + H+ [extracellular space] <-> Sulfate [cytosol] + H+ [cytosol]
   Genes: LBYS_RS11400 and LBYS_RS09590

34. cytochrome-c oxidase (H+/e- = 2), EC 1.9.3.1
   0.5 O2 [cytosol] + 6 H+ [cytosol] + 2 Cytochrome c2+ [cytosol] <-> H2O [cytosol] + 4 H+ [extracellular space] + 2 Cytochrome c3+ [cytosol]
   Genes: LBYS_RS10910

35. Gly-Leu ABC transporters, EC 3.A.1.5.-
   H2O [cytosol] + ATP [cytosol] + Gly-Leu [extracellular space] -> ADP [cytosol] + Phosphate [cytosol] + H+ [cytosol] + Gly-Leu [cytosol]
   Genes: LBYS_RS09235 and LBYS_RS00530

36. O2 transport via diffusion
   O2 [extracellular space] <-> O2 [cytosol]

37. Dipeptide transport via ABC system (gly-glu)
   H2O [cytosol] + ATP [cytosol] + gly-glu-L [extracellular space] -> ADP [cytosol] + Phosphate [cytosol] + H+ [cytosol] + gly-glu-L [cytosol]
   Genes: LBYS_RS09235 and LBYS_RS00530

38. oligopeptide-transporting ATPase, EC 3.6.3.23, 3.A.1.5.-
   H2O [cytosol] + ATP [cytosol] + Ala-Gln [extracellular space] -> ADP [cytosol] + Phosphate [cytosol] + H+ [cytosol] + Ala-Gln [cytosol]
   Genes: LBYS_RS09235 and LBYS_RS00530

39. Dipeptide transport via ABC system (met-ala), EC 3.A.1.5.-
   H2O [cytosol] + ATP [cytosol] + met-L-ala-L [extracellular space] -> ADP [cytosol] + Phosphate [cytosol] + H+ [cytosol] + met-L-ala-L [cytosol]
   Genes: LBYS_RS09235 and LBYS_RS00530

40. Dipeptide transport via ABC system (gly-asn), EC 3.A.1.5.-
   H2O [cytosol] + ATP [cytosol] + gly-asn-L [extracellular space] -> ADP [cytosol] + Phosphate [cytosol] + H+ [cytosol] + gly-asn-L [cytosol]
   Genes: LBYS_RS09235 and LBYS_RS00530

41. oligopeptide-transporting ATPase, EC 3.6.3.23, 3.A.1.5.-
   H2O [cytosol] + ATP [cytosol] + Ala-His [extracellular space] -> ADP [cytosol] + Phosphate [cytosol] + H+ [cytosol] + Ala-His [cytosol]
   Genes: LBYS_RS09235 and LBYS_RS00530

42. CO2 transporter via diffusion
   CO2 [extracellular space] <-> CO2 [cytosol]

43. Glycoaldehydye reversible transport
   Glycolaldehyde [cytosol] -> Glycolaldehyde [extracellular space]

44. chlorideion transport out via diffusion
   Cl- [extracellular space] -> Cl- [cytosol]

45. Copper transport via ABC system
   H2O [cytosol] + ATP [cytosol] + Cu2+ [extracellular space] -> ADP [cytosol] + Phosphate [cytosol] + Cu2+ [cytosol] + H+ [cytosol]
   Genes: LBYS_RS17805 and LBYS_RS17955 and LBYS_RS13725 and LBYS_RS12645

46. Copper-transporting ATPase, EC 3.6.3.-, 3.6.3.4, 3.A.3.-.-
   H2O [cytosol] + ATP [cytosol] + Cu2+ [cytosol] -> ADP [cytosol] + Phosphate [cytosol] + Cu2+ [extracellular space] + H+ [cytosol]
   Genes: LBYS_RS17805 and LBYS_RS17955 and LBYS_RS13725 and LBYS_RS12645

47. Mg2+-importing ATPase, EC 3.6.3.2, 7.2.2.m
   H2O [cytosol] + ATP [cytosol] + Mg [extracellular space] -> ADP [cytosol] + Phosphate [cytosol] + H+ [cytosol] + Mg [cytosol]

48. magnesium transport in/out via permease (no H+), EC 1.A.35.-.-
   Mg [cytosol] <-> Mg [extracellular space]
   Genes: LBYS_RS06570

Subsystem: Transport